Transport, periplasmatic in Escherichia coli KTE186 (part 6 of 6)
Subsystem of AGORA2 Escherichia coli KTE186, a genome-scale metabolic model of Escherichia coli KTE186, version 2.01. It holds 1139 reactions.

reaction | equation | compartment | EC | gene rule | PMID
SCH_57871_GLCt2pp: Glucuronate transport in via proton symport SCH 57871 Glucuronide, periplasmatic | proton [periplasm] + SCH 57871 Glucuronide [periplasm] => proton [cytosol] + SCH 57871 Glucuronide [cytosol] | several | - | - | -
SCH_57871tepp: beta-glucuronidase reaction product export SCH 57871, periplasmatic | SCH 57871 [cytosol] => SCH 57871 [periplasm] | several | - | - | -
SCH_57871tex: SCH 57871 diffusion extracellular to periplasm | SCH 57871 [extracellular space] <=> SCH 57871 [periplasm] | several | - | - | -
SELNItex: selenite diffusion extracellular to periplasm | selenite [extracellular space] <=> selenite [periplasm] | several | - | - | -
SELtex: selenate diffusion extracellular to periplasm | selenate [extracellular space] <=> selenate [periplasm] | several | - | - | -
SER_Dtex: D-serine diffusion extracellular to periplasm | D-serine [extracellular space] <=> D-serine [periplasm] | several | - | - | -
DSERt2rpp: d_Serine transport via proton symport, periplasmatic | proton [periplasm] + D-serine [periplasm] <=> proton [cytosol] + D-serine [cytosol] | several | - | - | -
SER_Ltex: L-serine diffusion extracellular to periplasm | L-serine [extracellular space] <=> L-serine [periplasm] | several | - | - | -
r2471pp: Major Facilitator (Mfs) Tcdb:2.A.18.8.1, periplasmatic | proton [periplasm] + L-serine [periplasm] => proton [cytosol] + L-serine [cytosol] | several | - | - | -
r2526pp: Major Facilitator (Mfs) Tcdb:2.A.1.44.1, periplasmatic | L-serine [periplasm] <=> L-serine [cytosol] | several | - | - | -
SFND_1689_GLCtex: Nw 1689 Acyl Glucuronide diffusion extracellular to periplasm | Nw 1689 Acyl Glucuronide [extracellular space] <=> Nw 1689 Acyl Glucuronide [periplasm] | several | - | - | -
SFND_1689_GLCt2pp: Glucuronate transport in via proton symport Nw 1689 Acyl Glucuronide, periplasmatic | proton [periplasm] + Nw 1689 Acyl Glucuronide [periplasm] => proton [cytosol] + Nw 1689 Acyl Glucuronide [cytosol] | several | - | - | -
SFND_1689tepp: beta-glucuronidase reaction product export Nw 1689 (N-Dealkylated Safinamide), periplasmatic | Nw 1689 (N-Dealkylated Safinamide) [cytosol] => Nw 1689 (N-Dealkylated Safinamide) [periplasm] | several | - | - | -
SFND_1689tex: Nw 1689 (N-Dealkylated Safinamide) diffusion extracellular to periplasm | Nw 1689 (N-Dealkylated Safinamide) [extracellular space] <=> Nw 1689 (N-Dealkylated Safinamide) [periplasm] | several | - | - | -
SFTZ_GLCtex: Sulfathiazole Glucuronide diffusion extracellular to periplasm | Sulfathiazole Glucuronide [extracellular space] <=> Sulfathiazole Glucuronide [periplasm] | several | - | - | -
SFTZ_GLCt2pp: Glucuronate transport in via proton symport Sulfathiazole Glucuronide, periplasmatic | proton [periplasm] + Sulfathiazole Glucuronide [periplasm] => proton [cytosol] + Sulfathiazole Glucuronide [cytosol] | several | - | - | -
SFTZtepp: beta-glucuronidase reaction product export Sulfathiazole, periplasmatic | Sulfathiazole [cytosol] => Sulfathiazole [periplasm] | several | - | - | -
SFTZtex: Sulfathiazole diffusion extracellular to periplasm | Sulfathiazole [extracellular space] <=> Sulfathiazole [periplasm] | several | - | - | -
SHEMEtex: Siroheme diffusion extracellular to periplasm | Siroheme [extracellular space] <=> Siroheme [periplasm] | several | - | - | -
SHEMEabcpp: Siroheme transport via ABC system, periplasmatic | ATP [cytosol] + Water [cytosol] + Siroheme [periplasm] => ADP [cytosol] + proton [cytosol] + hydrogenphosphate [cytosol] + Siroheme [cytosol] | several | - | - | -
SIMVGLUCtex: simvastatin-acyl-glucuronide diffusion extracellular to periplasm | simvastatin-acyl-glucuronide [extracellular space] <=> simvastatin-acyl-glucuronide [periplasm] | several | - | - | -
SIMVGLUCt2pp: Glucuronate transport in via proton symport simvastatin-acyl-glucuronide, periplasmatic | proton [periplasm] + simvastatin-acyl-glucuronide [periplasm] => proton [cytosol] + simvastatin-acyl-glucuronide [cytosol] | several | - | - | -
SMAP_GLCtex: 2-Sulfamoylacetylphenol Glucuronide diffusion extracellular to periplasm | 2-Sulfamoylacetylphenol Glucuronide [extracellular space] <=> 2-Sulfamoylacetylphenol Glucuronide [periplasm] | several | - | - | -
SMAP_GLCt2pp: Glucuronate transport in via proton symport 2-Sulfamoylacetylphenol Glucuronide, periplasmatic | proton [periplasm] + 2-Sulfamoylacetylphenol Glucuronide [periplasm] => proton [cytosol] + 2-Sulfamoylacetylphenol Glucuronide [cytosol] | several | - | - | -
SMAPtepp: beta-glucuronidase reaction product export 2-Sulfamoylacetylphenol, periplasmatic | 2-Sulfamoylacetylphenol [cytosol] => 2-Sulfamoylacetylphenol [periplasm] | several | - | - | -
SMAPtex: 2-Sulfamoylacetylphenol diffusion extracellular to periplasm | 2-Sulfamoylacetylphenol [extracellular space] <=> 2-Sulfamoylacetylphenol [periplasm] | several | - | - | -
SMVACIDtepp: beta-glucuronidase reaction product export simvastatin dihydroxy acid form, periplasmatic | simvastatin dihydroxy acid form [cytosol] => simvastatin dihydroxy acid form [periplasm] | several | - | - | -
SMVACIDtex: simvastatin dihydroxy acid form diffusion extracellular to periplasm | simvastatin dihydroxy acid form [extracellular space] <=> simvastatin dihydroxy acid form [periplasm] | several | - | - | -
SN38Gtex: SN38 glucuronide diffusion extracellular to periplasm | SN38 glucuronide [extracellular space] <=> SN38 glucuronide [periplasm] | several | - | - | -
SN38Gt2pp: Glucuronate transport in via proton symport SN38 glucuronide, periplasmatic | proton [periplasm] + SN38 glucuronide [periplasm] => proton [cytosol] + SN38 glucuronide [cytosol] | several | - | - | -
SN38tepp: beta-glucuronidase reaction product export SN-38 (active metabolite of irinotecan), periplasmatic | SN-38 [cytosol] => SN-38 [periplasm] | several | - | - | -
SN38tex: SN-38 diffusion extracellular to periplasm | SN-38 [extracellular space] <=> SN-38 [periplasm] | several | - | - | -
SO4tex: sulfate diffusion extracellular to periplasm | sulfate [extracellular space] <=> sulfate [periplasm] | several | - | - | -
SO4t2pp: sulfate transport in via proton symport, periplasmatic | proton [periplasm] + sulfate [periplasm] <=> proton [cytosol] + sulfate [cytosol] | several | - | - | -
SULabcpp: sulfate transport via ABC system, periplasmatic | ATP [cytosol] + Water [cytosol] + sulfate [periplasm] => ADP [cytosol] + proton [cytosol] + hydrogenphosphate [cytosol] + sulfate [cytosol] | several | 3.6.3.25 | - | -
SPMDtex: Spermidine diffusion extracellular to periplasm | Spermidine [extracellular space] <=> Spermidine [periplasm] | several | - | - | -
SPMDabcpp: spermidine transport via ABC system, periplasmatic | ATP [cytosol] + Water [cytosol] + Spermidine [periplasm] => ADP [cytosol] + proton [cytosol] + hydrogenphosphate [cytosol] + Spermidine [cytosol] | several | 3.6.3.31 | - | -
SPZ_GLCtex: Sulfinpyrazone Glucuronide diffusion extracellular to periplasm | Sulfinpyrazone Glucuronide [extracellular space] <=> Sulfinpyrazone Glucuronide [periplasm] | several | - | - | -
SPZ_GLCt2pp: Glucuronate transport in via proton symport Sulfinpyrazone Glucuronide, periplasmatic | proton [periplasm] + Sulfinpyrazone Glucuronide [periplasm] => proton [cytosol] + Sulfinpyrazone Glucuronide [cytosol] | several | - | - | -
SPZ_SFN_GLCtex: Sulfinpyrazone Sulfone Glucuronide diffusion extracellular to periplasm | Sulfinpyrazone Sulfone Glucuronide [extracellular space] <=> Sulfinpyrazone Sulfone Glucuronide [periplasm] | several | - | - | -
SPZ_SFN_GLCt2pp: Glucuronate transport in via proton symport Sulfinpyrazone Sulfone Glucuronide, periplasmatic | proton [periplasm] + Sulfinpyrazone Sulfone Glucuronide [periplasm] => proton [cytosol] + Sulfinpyrazone Sulfone Glucuronide [cytosol] | several | - | - | -
SPZ_SFNtepp: beta-glucuronidase reaction product export Sulfinpyrazone Sulfone, periplasmatic | Sulfinpyrazone Sulfone [cytosol] => Sulfinpyrazone Sulfone [periplasm] | several | - | - | -
SPZ_SFNtex: Sulfinpyrazone Sulfone diffusion extracellular to periplasm | Sulfinpyrazone Sulfone [extracellular space] <=> Sulfinpyrazone Sulfone [periplasm] | several | - | - | -
SPZtepp: beta-glucuronidase reaction product export Sulfinpyrazone, periplasmatic | Sulfinpyrazone [cytosol] => Sulfinpyrazone [periplasm] | several | - | - | -
SPZtex: Sulfinpyrazone diffusion extracellular to periplasm | Sulfinpyrazone [extracellular space] <=> Sulfinpyrazone [periplasm] | several | - | - | -
STG_M3tex: Sitagliptin M3 (Ether Glucuronide Conjugate Of A Hydroxylated Derivative) diffusion extracellular to periplasm | Sitagliptin M3 (Ether Glucuronide Conjugate Of A Hydroxylated Derivative) [extracellular space] <=> Sitagliptin M3 (Ether Glucuronide Conjugate Of A Hydroxylated Derivative) [periplasm] | several | - | - | -
STG_M3t2pp: Glucuronate transport in via proton symport Sitagliptin M3 (Ether Glucuronide Conjugate Of A Hydroxylated Derivative), periplasm... <Preview truncated at 128 characters> | proton [periplasm] + Sitagliptin M3 (Ether Glucuronide Conjugate Of A Hydroxylated Derivative) [periplasm] => proton [cytosol] + Sitagliptin M3 (Ether Glucuronide Conjugate Of A Hydroxylated Derivative) [cytosol] | several | - | - | -
STG_M4tex: Sitagliptin M4 (N-Carbomyl Glucuronide Conjugate) diffusion extracellular to periplasm | Sitagliptin M4 (N-Carbomyl Glucuronide Conjugate) [extracellular space] <=> Sitagliptin M4 (N-Carbomyl Glucuronide Conjugate) [periplasm] | several | - | - | -
STG_M4t2pp: Glucuronate transport in via proton symport Sitagliptin M4 (N-Carbomyl Glucuronide Conjugate), periplasmatic | proton [periplasm] + Sitagliptin M4 (N-Carbomyl Glucuronide Conjugate) [periplasm] => proton [cytosol] + Sitagliptin M4 (N-Carbomyl Glucuronide Conjugate) [cytosol] | several | - | - | -
STGtepp: beta-glucuronidase reaction product export Sitagliptin, periplasmatic | Sitagliptin [cytosol] => Sitagliptin [periplasm] | several | - | - | -
STGtex: Sitagliptin diffusion extracellular to periplasm | Sitagliptin [extracellular space] <=> Sitagliptin [periplasm] | several | - | - | -
STYStex: Stachyose diffusion extracellular to periplasm | Stachyose [extracellular space] <=> Stachyose [periplasm] | several | - | - | -
STYSabcpp: stachyose transport via ABC system (import), periplasmatic | ATP [cytosol] + Water [cytosol] + Stachyose [periplasm] => ADP [cytosol] + proton [cytosol] + hydrogenphosphate [cytosol] + Stachyose [cytosol] | several | - | - | -
SUCRtex: Sucrose diffusion extracellular to periplasm | Sucrose [extracellular space] <=> Sucrose [periplasm] | several | - | - | -
SUCptspp: sucrose transport via PEP:Pyr PTS, periplasmatic | Phosphoenolpyruvate [cytosol] + Sucrose [periplasm] => Pyruvate [cytosol] + Sucrose 6-phosphate [cytosol] | several | - | - | -
SULFACtex: sulfoacetate diffusion extracellular to periplasm | sulfoacetate [extracellular space] <=> sulfoacetate [periplasm] | several | - | - | -
SULFACabcpp: sulfoacetate transport via ABC system, periplasmatic | ATP [cytosol] + Water [cytosol] + sulfoacetate [periplasm] => ADP [cytosol] + proton [cytosol] + hydrogenphosphate [cytosol] + sulfoacetate [cytosol] | several | - | - | -
S_4OH_WARF_GLCtex: S-4-Hydroxywarfarin Glucuronate diffusion extracellular to periplasm | S-4-Hydroxywarfarin Glucuronate [extracellular space] <=> S-4-Hydroxywarfarin Glucuronate [periplasm] | several | - | - | -
S_4OH_WARF_GLCt2pp: Glucuronate transport in via proton symport S-4-Hydroxywarfarin Glucuronate, periplasmatic | S-4-Hydroxywarfarin Glucuronate [periplasm] + proton [periplasm] => S-4-Hydroxywarfarin Glucuronate [cytosol] + proton [cytosol] | several | - | - | -
S_4OH_WARFtepp: beta-glucuronidase reaction product export S-4-Hydroxywarfarin, periplasmatic | S-4-Hydroxywarfarin [cytosol] => S-4-Hydroxywarfarin [periplasm] | several | - | - | -
S_4OH_WARFtex: S-4-Hydroxywarfarin diffusion extracellular to periplasm | S-4-Hydroxywarfarin [extracellular space] <=> S-4-Hydroxywarfarin [periplasm] | several | - | - | -
S_6OH_WARF_GLCtex: S-6-Hydroxywarfarin Glucuronate diffusion extracellular to periplasm | S-6-Hydroxywarfarin Glucuronate [extracellular space] <=> S-6-Hydroxywarfarin Glucuronate [periplasm] | several | - | - | -
S_6OH_WARF_GLCt2pp: Glucuronate transport in via proton symport S-6-Hydroxywarfarin Glucuronate, periplasmatic | S-6-Hydroxywarfarin Glucuronate [periplasm] + proton [periplasm] => S-6-Hydroxywarfarin Glucuronate [cytosol] + proton [cytosol] | several | - | - | -
S_6OH_WARFtepp: beta-glucuronidase reaction product export S-6-Hydroxywarfarin, periplasmatic | S-6-Hydroxywarfarin [cytosol] => S-6-Hydroxywarfarin [periplasm] | several | - | - | -
S_6OH_WARFtex: S-6-Hydroxywarfarin diffusion extracellular to periplasm | S-6-Hydroxywarfarin [extracellular space] <=> S-6-Hydroxywarfarin [periplasm] | several | - | - | -
TAGURtex: D-Tagaturonate diffusion extracellular to periplasm | D-Tagaturonate [extracellular space] <=> D-Tagaturonate [periplasm] | several | - | - | -
TAGURabcpp: D-Tagaturonate transport via ABC system, periplasmatic | ATP [cytosol] + Water [cytosol] + D-Tagaturonate [periplasm] => ADP [cytosol] + proton [cytosol] + hydrogenphosphate [cytosol] + D-Tagaturonate [cytosol] | several | - | - | -
TATtex: N-(2-Methyl-3-Chlorophenyl)-Anthranilic Acid diffusion extracellular to periplasm | N-(2-Methyl-3-Chlorophenyl)-Anthranilic Acid [extracellular space] <=> N-(2-Methyl-3-Chlorophenyl)-Anthranilic Acid [periplasm] | several | - | - | -
TATt2pp: Glucuronate transport in via proton symport N-(2-Methyl-3-Chlorophenyl)-Anthranilic Acid, periplasmatic | proton [periplasm] + N-(2-Methyl-3-Chlorophenyl)-Anthranilic Acid [periplasm] => proton [cytosol] + N-(2-Methyl-3-Chlorophenyl)-Anthranilic Acid [cytosol] | several | - | - | -
TAURtex: Taurine diffusion extracellular to periplasm | Taurine [extracellular space] <=> Taurine [periplasm] | several | - | - | -
TAURabcpp: taurine transport via ABC system, periplasmatic | ATP [cytosol] + Water [cytosol] + Taurine [periplasm] => ADP [cytosol] + proton [cytosol] + hydrogenphosphate [cytosol] + Taurine [cytosol] | several | 3.6.3.36 | - | -
TCHOLAtex: Taurocholate diffusion extracellular to periplasm | taurocholate [extracellular space] <=> taurocholate [periplasm] | several | - | - | -
TDCHOLAtex: taurochenodeoxycholate diffusion extracellular to periplasm | taurochenodeoxycholate [extracellular space] <=> taurochenodeoxycholate [periplasm] | several | - | - | -
TDECHOLAtex: Taurodeoxycholic acid diffusion extracellular to periplasm | Taurodeoxycholic acid [extracellular space] <=> Taurodeoxycholic acid [periplasm] | several | - | - | -
TGZ_GLCtex: Troglitazone Glucuronide diffusion extracellular to periplasm | Troglitazone Glucuronide [extracellular space] <=> Troglitazone Glucuronide [periplasm] | several | - | - | -
TGZ_GLCt2pp: Glucuronate transport in via proton symport Troglitazone Glucuronide, periplasmatic | proton [periplasm] + Troglitazone Glucuronide [periplasm] => proton [cytosol] + Troglitazone Glucuronide [cytosol] | several | - | - | -
TGZtepp: beta-glucuronidase reaction product export Troglitazone, periplasmatic | Troglitazone [cytosol] => Troglitazone [periplasm] | several | - | - | -
TGZtex: Troglitazone diffusion extracellular to periplasm | Troglitazone [extracellular space] <=> Troglitazone [periplasm] | several | - | - | -
THFtepp: Tetrahydrofolate secretion, periplasmatic | 5,6,7,8-Tetrahydrofolate [cytosol] => 5,6,7,8-Tetrahydrofolate [periplasm] | several | - | - | -
THFtex: 5,6,7,8-Tetrahydrofolate diffusion extracellular to periplasm | 5,6,7,8-Tetrahydrofolate [extracellular space] <=> 5,6,7,8-Tetrahydrofolate [periplasm] | several | - | - | -
THMtex: Thiamin diffusion extracellular to periplasm | Thiamin [extracellular space] <=> Thiamin [periplasm] | several | - | - | -
THMabcpp: thiamine transport via ABC system, periplasmatic | ATP [cytosol] + Water [cytosol] + Thiamin [periplasm] => ADP [cytosol] + proton [cytosol] + hydrogenphosphate [cytosol] + Thiamin [cytosol] | several | - | - | -
THMt3pp: Thiamine Transport in via Proton Antiport, periplasmatic | proton [cytosol] + Thiamin [periplasm] <=> proton [periplasm] + Thiamin [cytosol] | several | - | - | -
THR_Ltex: L-threonine diffusion extracellular to periplasm | L-threonine [extracellular space] <=> L-threonine [periplasm] | several | - | - | -
THRt2rpp: L-threonine reversible transport via proton symport, periplasmatic | proton [periplasm] + L-threonine [periplasm] <=> proton [cytosol] + L-threonine [cytosol] | several | - | - | -
THSACMPtepp: beta-glucuronidase reaction product export thiomethyl-sulphoxide-conjugate-acetaminophen, periplasmatic | thiomethyl-sulphoxide-conjugate-acetaminophen [cytosol] => thiomethyl-sulphoxide-conjugate-acetaminophen [periplasm] | several | - | - | -
THSACMPtex: thiomethyl-sulphoxide-conjugate-acetaminophen diffusion extracellular to periplasm | thiomethyl-sulphoxide-conjugate-acetaminophen [extracellular space] <=> thiomethyl-sulphoxide-conjugate-acetaminophen [periplasm] | several | - | - | -
THYMDtex: Thymidine diffusion extracellular to periplasm | Thymidine [extracellular space] <=> Thymidine [periplasm] | several | - | - | -
THMDt2rpp: Thymidine Transport in via Proton Symport Reversible, periplasmatic | proton [periplasm] + Thymidine [periplasm] <=> proton [cytosol] + Thymidine [cytosol] | several | - | - | -
TLF_A_1Atepp: beta-glucuronidase reaction product export Tolfenamic Acid 1A, periplasmatic | Tolfenamic Acid 1A [cytosol] => Tolfenamic Acid 1A [periplasm] | several | - | - | -
TLF_A_1Atex: Tolfenamic Acid 1A diffusion extracellular to periplasm | Tolfenamic Acid 1A [extracellular space] <=> Tolfenamic Acid 1A [periplasm] | several | - | - | -
TLF_A_1Btepp: beta-glucuronidase reaction product export Tolfenamic Acid 1B, periplasmatic | Tolfenamic Acid 1B [cytosol] => Tolfenamic Acid 1B [periplasm] | several | - | - | -
TLF_A_1Btex: Tolfenamic Acid 1B diffusion extracellular to periplasm | Tolfenamic Acid 1B [extracellular space] <=> Tolfenamic Acid 1B [periplasm] | several | - | - | -
TLF_A_1Xtepp: beta-glucuronidase reaction product export Tolfenamic Acid 1X, periplasmatic | Tolfenamic Acid 1X [cytosol] => Tolfenamic Acid 1X [periplasm] | several | - | - | -
TLF_A_1Xtex: Tolfenamic Acid 1X diffusion extracellular to periplasm | Tolfenamic Acid 1X [extracellular space] <=> Tolfenamic Acid 1X [periplasm] | several | - | - | -
TLF_A_2Atepp: beta-glucuronidase reaction product export Tolfenamic Acid 2A, periplasmatic | Tolfenamic Acid 2A [cytosol] => Tolfenamic Acid 2A [periplasm] | several | - | - | -
TLF_A_2Atex: Tolfenamic Acid 2A diffusion extracellular to periplasm | Tolfenamic Acid 2A [extracellular space] <=> Tolfenamic Acid 2A [periplasm] | several | - | - | -
TLF_A_2tepp: beta-glucuronidase reaction product export Tolfenamic Acid 2, periplasmatic | Tolfenamic Acid 2 [cytosol] => Tolfenamic Acid 2 [periplasm] | several | - | - | -
TLF_A_2tex: Tolfenamic Acid 2 diffusion extracellular to periplasm | Tolfenamic Acid 2 [extracellular space] <=> Tolfenamic Acid 2 [periplasm] | several | - | - | -
TLF_A_3tepp: beta-glucuronidase reaction product export Tolfenamic Acid 3, periplasmatic | Tolfenamic Acid 3 [cytosol] => Tolfenamic Acid 3 [periplasm] | several | - | - | -
TLF_A_3tex: Tolfenamic Acid 3 diffusion extracellular to periplasm | Tolfenamic Acid 3 [extracellular space] <=> Tolfenamic Acid 3 [periplasm] | several | - | - | -
TLF_A_4tepp: beta-glucuronidase reaction product export Tolfenamic Acid 4, periplasmatic | Tolfenamic Acid 4 [cytosol] => Tolfenamic Acid 4 [periplasm] | several | - | - | -
TLF_A_4tex: Tolfenamic Acid 4 diffusion extracellular to periplasm | Tolfenamic Acid 4 [extracellular space] <=> Tolfenamic Acid 4 [periplasm] | several | - | - | -
TLF_A_M1tex: N-(2-Hydroxymethyl-3-Chlorophenyl)-Anthranilic Acid  diffusion extracellular to periplasm | N-(2-Hydroxymethyl-3-Chlorophenyl)-Anthranilic Acid [extracellular space] <=> N-(2-Hydroxymethyl-3-Chlorophenyl)-Anthranilic Acid [periplasm] | several | - | - | -
TLF_A_M1t2pp: Glucuronate transport in via proton symport N-(2-Hydroxymethyl-3-Chlorophenyl)-Anthranilic Acid, periplasmatic | proton [periplasm] + N-(2-Hydroxymethyl-3-Chlorophenyl)-Anthranilic Acid [periplasm] => proton [cytosol] + N-(2-Hydroxymethyl-3-Chlorophenyl)-Anthranilic Acid [cytosol] | several | - | - | -
TLF_A_M2tex: N-(2-Hydroxymethyl-3-Chloro-4-Hydroxyphenyl)-Anthranilic Acid  diffusion extracellular to periplasm | N-(2-Hydroxymethyl-3-Chloro-4-Hydroxyphenyl)-Anthranilic Acid [extracellular space] <=> N-(2-Hydroxymethyl-3-Chloro-4-Hydroxyphenyl)-Anthranilic Acid [periplasm] | several | - | - | -
TLF_A_M2t2pp: Glucuronate transport in via proton symport N-(2-Hydroxymethyl-3-Chloro-4-Hydroxyphenyl)-Anthranilic Acid, periplasmatic | proton [periplasm] + N-(2-Hydroxymethyl-3-Chloro-4-Hydroxyphenyl)-Anthranilic Acid [periplasm] => proton [cytosol] + N-(2-Hydroxymethyl-3-Chloro-4-Hydroxyphenyl)-Anthranilic Acid [cytosol] | several | - | - | -
TLF_A_M3tex: N-(2-Formyl-3-Chlorophenyl) Anthranilic Acid  diffusion extracellular to periplasm | N-(2-Formyl-3-Chlorophenyl) Anthranilic Acid [extracellular space] <=> N-(2-Formyl-3-Chlorophenyl) Anthranilic Acid [periplasm] | several | - | - | -
TLF_A_M3t2pp: Glucuronate transport in via proton symport N-(2-Formyl-3-Chlorophenyl) Anthranilic Acid, periplasmatic | proton [periplasm] + N-(2-Formyl-3-Chlorophenyl) Anthranilic Acid [periplasm] => proton [cytosol] + N-(2-Formyl-3-Chlorophenyl) Anthranilic Acid [cytosol] | several | - | - | -
TLF_A_M4Atex: Tolfenamic Acid M4A diffusion extracellular to periplasm | Tolfenamic Acid M4A [extracellular space] <=> Tolfenamic Acid M4A [periplasm] | several | - | - | -
TLF_A_M4At2pp: Glucuronate transport in via proton symport Tolfenamic Acid M4A, periplasmatic | proton [periplasm] + Tolfenamic Acid M4A [periplasm] => proton [cytosol] + Tolfenamic Acid M4A [cytosol] | several | - | - | -
TLF_A_M4tex: N-(2-Methyl-3- Chloro-4-Hydroxyphenyl)-Anthranilic Acid  diffusion extracellular to periplasm | N-(2-Methyl-3- Chloro-4-Hydroxyphenyl)-Anthranilic Acid [extracellular space] <=> N-(2-Methyl-3- Chloro-4-Hydroxyphenyl)-Anthranilic Acid [periplasm] | several | - | - | -
TLF_A_M4t2pp: Glucuronate transport in via proton symport N-(2-Methyl-3- Chloro-4-Hydroxyphenyl)-Anthranilic Acid, periplasmatic | proton [periplasm] + N-(2-Methyl-3- Chloro-4-Hydroxyphenyl)-Anthranilic Acid [periplasm] => proton [cytosol] + N-(2-Methyl-3- Chloro-4-Hydroxyphenyl)-Anthranilic Acid [cytosol] | several | - | - | -
TLF_A_M5Atex: Tolfenamic Acid M5A diffusion extracellular to periplasm | Tolfenamic Acid M5A [extracellular space] <=> Tolfenamic Acid M5A [periplasm] | several | - | - | -
TLF_A_M5At2pp: Glucuronate transport in via proton symport Tolfenamic Acid M5A, periplasmatic | proton [periplasm] + Tolfenamic Acid M5A [periplasm] => proton [cytosol] + Tolfenamic Acid M5A [cytosol] | several | - | - | -
TLF_A_M5Btex: Tolfenamic Acid M5B diffusion extracellular to periplasm | Tolfenamic Acid M5B [extracellular space] <=> Tolfenamic Acid M5B [periplasm] | several | - | - | -
TLF_A_M5Bt2pp: Glucuronate transport in via proton symport Tolfenamic Acid M5B, periplasmatic | proton [periplasm] + Tolfenamic Acid M5B [periplasm] => proton [cytosol] + Tolfenamic Acid M5B [cytosol] | several | - | - | -
TLF_A_M5tex: N-(2-Methyl-3-Chloro-5-Hydroxyphenyl)-Anthranilic Acid  diffusion extracellular to periplasm | N-(2-Methyl-3-Chloro-5-Hydroxyphenyl)-Anthranilic Acid [extracellular space] <=> N-(2-Methyl-3-Chloro-5-Hydroxyphenyl)-Anthranilic Acid [periplasm] | several | - | - | -
TLF_A_M5t2pp: Glucuronate transport in via proton symport N-(2-Methyl-3-Chloro-5-Hydroxyphenyl)-Anthranilic Acid, periplasmatic | proton [periplasm] + N-(2-Methyl-3-Chloro-5-Hydroxyphenyl)-Anthranilic Acid [periplasm] => proton [cytosol] + N-(2-Methyl-3-Chloro-5-Hydroxyphenyl)-Anthranilic Acid [cytosol] | several | - | - | -
TLF_A_M5tepp: beta-glucuronidase reaction product export N-(2-Methyl-3-Chloro-5-Hydroxyphenyl)-Anthranilic Acid, periplasmatic | N-(2-Methyl-3-Chloro-5-Hydroxyphenyl)-Anthranilic Acid [cytosol] => N-(2-Methyl-3-Chloro-5-Hydroxyphenyl)-Anthranilic Acid [periplasm] | several | - | - | -
TLF_A_M6tex: N-(2-Carboxy-3-Chlorophenyl)-Anthranilic Acid  diffusion extracellular to periplasm | N-(2-Carboxy-3-Chlorophenyl)-Anthranilic Acid [extracellular space] <=> N-(2-Carboxy-3-Chlorophenyl)-Anthranilic Acid [periplasm] | several | - | - | -
TLF_A_M6t2pp: Glucuronate transport in via proton symport N-(2-Carboxy-3-Chlorophenyl)-Anthranilic Acid, periplasmatic | proton [periplasm] + N-(2-Carboxy-3-Chlorophenyl)-Anthranilic Acid [periplasm] => proton [cytosol] + N-(2-Carboxy-3-Chlorophenyl)-Anthranilic Acid [cytosol] | several | - | - | -
TLF_A_M9tex: N-(2-Methyl-3-Chloro-4-Metoxyphenyl)-Anthranilic Acid  diffusion extracellular to periplasm | N-(2-Methyl-3-Chloro-4-Metoxyphenyl)-Anthranilic Acid [extracellular space] <=> N-(2-Methyl-3-Chloro-4-Metoxyphenyl)-Anthranilic Acid [periplasm] | several | - | - | -
TLF_A_M9t2pp: Glucuronate transport in via proton symport N-(2-Methyl-3-Chloro-4-Metoxyphenyl)-Anthranilic Acid, periplasmatic | proton [periplasm] + N-(2-Methyl-3-Chloro-4-Metoxyphenyl)-Anthranilic Acid [periplasm] => proton [cytosol] + N-(2-Methyl-3-Chloro-4-Metoxyphenyl)-Anthranilic Acid [cytosol] | several | - | - | -
TLF_Atepp: beta-glucuronidase reaction product export Tolfenamic Acid, periplasmatic | Tolfenamic Acid [cytosol] => Tolfenamic Acid [periplasm] | several | - | - | -
TLF_Atex: Tolfenamic Acid diffusion extracellular to periplasm | Tolfenamic Acid [extracellular space] <=> Tolfenamic Acid [periplasm] | several | - | - | -
TLMS_GLCtex: Telmisartan Glucuronide diffusion extracellular to periplasm | Telmisartan Glucuronide [extracellular space] <=> Telmisartan Glucuronide [periplasm] | several | - | - | -
TLMS_GLCt2pp: Glucuronate transport in via proton symport Telmisartan Glucuronide, periplasmatic | proton [periplasm] + Telmisartan Glucuronide [periplasm] => proton [cytosol] + Telmisartan Glucuronide [cytosol] | several | - | - | -
TLMStepp: beta-glucuronidase reaction product export Telmisartan, periplasmatic | Telmisartan [cytosol] => Telmisartan [periplasm] | several | - | - | -
TLMStex: Telmisartan diffusion extracellular to periplasm | Telmisartan [extracellular space] <=> Telmisartan [periplasm] | several | - | - | -
TMACMPtepp: beta-glucuronidase reaction product export thiomethyl-conjugate-acetaminophen, periplasmatic | thiomethyl-conjugate-acetaminophen [cytosol] => thiomethyl-conjugate-acetaminophen [periplasm] | several | - | - | -
TMACMPtex: thiomethyl-conjugate-acetaminophen diffusion extracellular to periplasm | thiomethyl-conjugate-acetaminophen [extracellular space] <=> thiomethyl-conjugate-acetaminophen [periplasm] | several | - | - | -
TMAOtex: Trimethylamine N-oxide diffusion extracellular to periplasm | Trimethylamine N-oxide [extracellular space] <=> Trimethylamine N-oxide [periplasm] | several | - | - | -
TMAtex: trimethylamine diffusion extracellular to periplasm | trimethylamine [extracellular space] <=> trimethylamine [periplasm] | several | - | - | -
TOLCP_AC_GLCtex: Tolcapone N-Acetyl Amino Glucuronide diffusion extracellular to periplasm | Tolcapone N-Acetyl Amino Glucuronide [extracellular space] <=> Tolcapone N-Acetyl Amino Glucuronide [periplasm] | several | - | - | -
TOLCP_AC_GLCt2pp: Glucuronate transport in via proton symport Tolcapone N-Acetyl Amino Glucuronide, periplasmatic | proton [periplasm] + Tolcapone N-Acetyl Amino Glucuronide [periplasm] => proton [cytosol] + Tolcapone N-Acetyl Amino Glucuronide [cytosol] | several | - | - | -
TOLCP_ACtepp: beta-glucuronidase reaction product export Tolcapone N-Acetyl Amino Metabolite, periplasmatic | Tolcapone N-Acetyl Amino Metabolite [cytosol] => Tolcapone N-Acetyl Amino Metabolite [periplasm] | several | - | - | -
TOLCP_ACtex: Tolcapone N-Acetyl Amino Metabolite diffusion extracellular to periplasm | Tolcapone N-Acetyl Amino Metabolite [extracellular space] <=> Tolcapone N-Acetyl Amino Metabolite [periplasm] | several | - | - | -
TOLCP_AM_GLCtex: Tolcapone Amine Glucuronide diffusion extracellular to periplasm | Tolcapone Amine Glucuronide [extracellular space] <=> Tolcapone Amine Glucuronide [periplasm] | several | - | - | -
TOLCP_AM_GLCt2pp: Glucuronate transport in via proton symport Tolcapone Amine Glucuronide, periplasmatic | proton [periplasm] + Tolcapone Amine Glucuronide [periplasm] => proton [cytosol] + Tolcapone Amine Glucuronide [cytosol] | several | - | - | -
TOLCP_AMtepp: beta-glucuronidase reaction product export Tolcapone Amine Derivative, periplasmatic | Tolcapone Amine Derivative [cytosol] => Tolcapone Amine Derivative [periplasm] | several | - | - | -
TOLCP_AMtex: Tolcapone Amine Derivative diffusion extracellular to periplasm | Tolcapone Amine Derivative [extracellular space] <=> Tolcapone Amine Derivative [periplasm] | several | - | - | -
TOLCP_GLCtex: Tolcapone 3-Beta-D-Glucuronide diffusion extracellular to periplasm | Tolcapone 3-Beta-D-Glucuronide [extracellular space] <=> Tolcapone 3-Beta-D-Glucuronide [periplasm] | several | - | - | -
TOLCP_GLCt2pp: Glucuronate transport in via proton symport Tolcapone 3-Beta-D-Glucuronide, periplasmatic | proton [periplasm] + Tolcapone 3-Beta-D-Glucuronide [periplasm] => proton [cytosol] + Tolcapone 3-Beta-D-Glucuronide [cytosol] | several | - | - | -
TOLCPtepp: beta-glucuronidase reaction product export Tolcapone?Ñ?è, periplasmatic | Tolcapone [cytosol] => Tolcapone [periplasm] | several | - | - | -
TOLCPtex: Tolcapone?Ñ?è diffusion extracellular to periplasm | Tolcapone [extracellular space] <=> Tolcapone [periplasm] | several | - | - | -
TPNOHtepp: beta-glucuronidase reaction product export Tempol Hydroxylamine, periplasmatic | Tempol Hydroxylamine [cytosol] => Tempol Hydroxylamine [periplasm] | several | - | - | -
TPNOHtex: Tempol Hydroxylamine diffusion extracellular to periplasm | Tempol Hydroxylamine [extracellular space] <=> Tempol Hydroxylamine [periplasm] | several | - | - | -
TPNO_1GLC_4Gtex: Tempol 1-O-Glucuronide And 4-O-Glucoside diffusion extracellular to periplasm | Tempol 1-O-Glucuronide And 4-O-Glucoside [extracellular space] <=> Tempol 1-O-Glucuronide And 4-O-Glucoside [periplasm] | several | - | - | -
TPNO_1GLC_4Gt2pp: Glucuronate transport in via proton symport Tempol 1-O-Glucuronide And 4-O-Glucoside, periplasmatic | proton [periplasm] + Tempol 1-O-Glucuronide And 4-O-Glucoside [periplasm] => proton [cytosol] + Tempol 1-O-Glucuronide And 4-O-Glucoside [cytosol] | several | - | - | -
TPNO_4GLCtex: Tempol 4-O-Glucuronide diffusion extracellular to periplasm | Tempol 4-O-Glucuronide [extracellular space] <=> Tempol 4-O-Glucuronide [periplasm] | several | - | - | -
TPNO_4GLCt2pp: Glucuronate transport in via proton symport Tempol 4-O-Glucuronide, periplasmatic | proton [periplasm] + Tempol 4-O-Glucuronide [periplasm] => proton [cytosol] + Tempol 4-O-Glucuronide [cytosol] | several | - | - | -
TPNO_4Gtepp: beta-glucuronidase reaction product export Tempol 4-O-Glucoside, periplasmatic | Tempol 4-O-Glucoside [cytosol] => Tempol 4-O-Glucoside [periplasm] | several | - | - | -
TPNO_4Gtex: Tempol 4-O-Glucoside diffusion extracellular to periplasm | Tempol 4-O-Glucoside [extracellular space] <=> Tempol 4-O-Glucoside [periplasm] | several | - | - | -
TREtex: Trehalose diffusion extracellular to periplasm | Trehalose [extracellular space] <=> Trehalose [periplasm] | several | - | - | -
TREptspp: trehalose transport via PEP:Pyr PTS, periplasmatic | Phosphoenolpyruvate [cytosol] + Trehalose [periplasm] => Pyruvate [cytosol] + alpha,alpha-Trehalose 6-phosphate [cytosol] | several | 2.7.1.69 | - | -
TRP_Ltex: L-tryptophan diffusion extracellular to periplasm | L-tryptophan [extracellular space] <=> L-tryptophan [periplasm] | several | - | - | -
TRPt2rpp: L-tryptophan reversible transport via proton symport, periplasmatic | proton [periplasm] + L-tryptophan [periplasm] <=> proton [cytosol] + L-tryptophan [cytosol] | several | - | - | -
TSACMGLUCtex: thiomethyl-sulphoxide-acetaminophen-glucuronide diffusion extracellular to periplasm | thiomethyl-sulphoxide-acetaminophen-glucuronide [extracellular space] <=> thiomethyl-sulphoxide-acetaminophen-glucuronide [periplasm] | several | - | - | -
TSACMGLUCt2pp: Glucuronate transport in via proton symport thiomethyl-sulphoxide-acetaminophen-glucuronide, periplasmatic | proton [periplasm] + thiomethyl-sulphoxide-acetaminophen-glucuronide [periplasm] => proton [cytosol] + thiomethyl-sulphoxide-acetaminophen-glucuronide [cytosol] | several | - | - | -
TSULtex: thiosulfate(2-) diffusion extracellular to periplasm | thiosulfate(2-) [extracellular space] <=> thiosulfate(2-) [periplasm] | several | - | - | -
TSULabcpp: thiosulfate transport via ABC system, periplasmatic | ATP [cytosol] + Water [cytosol] + thiosulfate(2-) [periplasm] => ADP [cytosol] + proton [cytosol] + hydrogenphosphate [cytosol] + thiosulfate(2-) [cytosol] | several | 3.6.3.25 | - | -
TTDCAtex: tetradecanoate (n-C14:0) diffusion extracellular to periplasm | tetradecanoate (n-C14:0) [extracellular space] <=> tetradecanoate (n-C14:0) [periplasm] | several | - | - | -
TTDCAt2pp: Tetradecanoate transport via proton symport, periplasmatic | proton [periplasm] + tetradecanoate (n-C14:0) [periplasm] => proton [cytosol] + tetradecanoate (n-C14:0) [cytosol] | several | - | - | -
TYR_Ltex: L-tyrosine diffusion extracellular to periplasm | L-tyrosine [extracellular space] <=> L-tyrosine [periplasm] | several | - | - | -
TYRt2rpp: L-tyrosine reversible transport via proton symport, periplasmatic | proton [periplasm] + L-tyrosine [periplasm] <=> proton [cytosol] + L-tyrosine [cytosol] | several | - | - | -
URAtex: uracil diffusion extracellular to periplasm | uracil [extracellular space] <=> uracil [periplasm] | several | - | - | -
URAt2pp: uracil transport in via proton symport, periplasmatic | proton [periplasm] + uracil [periplasm] => proton [cytosol] + uracil [cytosol] | several | - | - | -
URItex: Uridine diffusion extracellular to periplasm | Uridine [extracellular space] <=> Uridine [periplasm] | several | - | - | -
URIt2rpp: Uridine Transport in via Proton Symport Reversible, periplasmatic | proton [periplasm] + Uridine [periplasm] <=> proton [cytosol] + Uridine [cytosol] | several | - | - | -
VAL_Ltex: L-valine diffusion extracellular to periplasm | L-valine [extracellular space] <=> L-valine [periplasm] | several | - | - | -
VALabcpp: L-valine transport via ABC system, periplasmatic | ATP [cytosol] + Water [cytosol] + L-valine [periplasm] => ADP [cytosol] + proton [cytosol] + hydrogenphosphate [cytosol] + L-valine [cytosol] | several | - | - | -
VALt2rpp: L-valine reversible transport via proton symport, periplasmatic | proton [periplasm] + L-valine [periplasm] <=> proton [cytosol] + L-valine [cytosol] | several | - | - | -
XANtex: Xanthine diffusion extracellular to periplasm | Xanthine [extracellular space] <=> Xanthine [periplasm] | several | - | - | -
XANt2pp: xanthine transport in via proton symport, periplasmatic | proton [periplasm] + Xanthine [periplasm] => proton [cytosol] + Xanthine [cytosol] | several | - | - | -
XTSNtex: xanthosine diffusion extracellular to periplasm | xanthosine [extracellular space] <=> xanthosine [periplasm] | several | - | - | -
XTSNt2rpp: Xanthosine transport via proton symport (periplasm), periplasmatic | proton [periplasm] + xanthosine [periplasm] <=> proton [cytosol] + xanthosine [cytosol] | several | - | - | -
XYL_Dtex: aldehydo-D-xylose diffusion extracellular to periplasm | aldehydo-D-xylose [extracellular space] <=> aldehydo-D-xylose [periplasm] | several | - | - | -
XYLabcpp: D-xylose transport via ABC system, periplasmatic | ATP [cytosol] + Water [cytosol] + aldehydo-D-xylose [periplasm] => ADP [cytosol] + proton [cytosol] + hydrogenphosphate [cytosol] + aldehydo-D-xylose [cytosol] | several | - | - | -
XYLtpp: D-Xylose Reversible Transport, periplasmatic | aldehydo-D-xylose [periplasm] <=> aldehydo-D-xylose [cytosol] | several | - | - | -
ZN2tex: Zinc diffusion extracellular to periplasm | Zinc [extracellular space] <=> Zinc [periplasm] | several | - | - | -
ZNabcpp: zinc transport via ABC system, periplasmatic | ATP [cytosol] + Water [cytosol] + Zinc [periplasm] => ADP [cytosol] + proton [cytosol] + hydrogenphosphate [cytosol] + Zinc [cytosol] | several | 3.6.3.5 | - | -